Microbial metabolism in diverse environments - Moraxella nonliquefaciens
KEGG pathway mnn01120
Organism: Moraxella nonliquefaciens (Prokaryotes > Bacteria > other Gammaproteobacteria > Moraxella)
Derived from the reference map by orthology, which does not show that the pathway is active here.
Only part of this genome's gene assignments is listed here.
Class: Pathway map

Phosphate acetyltransferase-acetate kinase pathway, acetyl-CoA => acetate (module M00579, complete in this genome)
(1) Acetyl-CoA <=> Acetyl phosphate. Acetyl-CoA + Orthophosphate <=> CoA + Acetyl phosphate (R00230, EC 2.3.1.8). Catalysed by phosphate acetyltransferase: pta (I6G26_04550).
(2) Acetyl phosphate <=> Acetate. ATP + Acetate <=> ADP + Acetyl phosphate (R00315, EC 2.7.2.1). Catalysed by acetate kinase: I6G26_04545.

Reductive pentose phosphate cycle (Calvin cycle) (module M00165, partly present)
(1) CO2 + D-Ribulose 1,5-bisphosphate <=> 3-Phospho-D-glycerate. Reaction R00024.
(2) 3-Phospho-D-glycerate <=> 3-Phospho-D-glyceroyl phosphate. ATP + 3-Phospho-D-glycerate <=> ADP + 3-Phospho-D-glyceroyl phosphate (R01512, EC 2.7.2.3). Catalysed by phosphoglycerate kinase: I6G26_03995.
(3) 3-Phospho-D-glyceroyl phosphate <=> D-Glyceraldehyde 3-phosphate. D-Glyceraldehyde 3-phosphate + Orthophosphate + NAD+ <=> 3-Phospho-D-glyceroyl phosphate + NADH + H+ (R01061, EC 1.2.1.12). Catalysed by glyceraldehyde 3-phosphate dehydrogenase (phosphorylating): I6G26_06855, I6G26_07830.
(4) D-Glyceraldehyde 3-phosphate <=> Glycerone phosphate (R01015, EC 5.3.1.1). Catalysed by triosephosphate isomerase (TIM): I6G26_00700.
(5) D-Glyceraldehyde 3-phosphate + Glycerone phosphate <=> D-Fructose 1,6-bisphosphate. D-Fructose 1,6-bisphosphate <=> Glycerone phosphate + D-Glyceraldehyde 3-phosphate (R01068, EC 4.1.2.13). Catalysed by fructose-bisphosphate aldolase, class II: I6G26_06595.
(6) D-Fructose 1,6-bisphosphate <=> D-Fructose 6-phosphate. D-Fructose 1,6-bisphosphate + H2O <=> D-Fructose 6-phosphate + Orthophosphate (R00762, EC 3.1.3.11). Catalysed by fructose-1,6-bisphosphatase I: I6G26_03485.
(7) D-Fructose 6-phosphate + D-Glyceraldehyde 3-phosphate <=> D-Erythrose 4-phosphate + D-Xylulose 5-phosphate (R01067, EC 2.2.1.1). Catalysed by transketolase: tkt (I6G26_08925).
(8) D-Erythrose 4-phosphate + Glycerone phosphate <=> Sedoheptulose 1,7-bisphosphate. Sedoheptulose 1,7-bisphosphate <=> Glycerone phosphate + D-Erythrose 4-phosphate (R01829, EC 4.1.2.13). Catalysed by fructose-bisphosphate aldolase, class II: I6G26_06595.
(9) From the product of step 7: D-Erythrose 4-phosphate + D-Fructose 6-phosphate <=> Sedoheptulose 7-phosphate + D-Glyceraldehyde 3-phosphate. Reaction R08575.
(10) From the product of step 8: Sedoheptulose 1,7-bisphosphate <=> Sedoheptulose 7-phosphate. Reaction R01845.
(11) Sedoheptulose 7-phosphate + D-Glyceraldehyde 3-phosphate <=> D-Ribose 5-phosphate + D-Xylulose 5-phosphate (R01641, EC 2.2.1.1). Catalysed by transketolase: tkt.
(12) D-Ribose 5-phosphate <=> D-Ribulose 5-phosphate (R01056, EC 5.3.1.6). Catalysed by ribose 5-phosphate isomerase A: rpiA (I6G26_05560).
(13) From the product of step 11: D-Xylulose 5-phosphate <=> D-Ribulose 5-phosphate. D-Ribulose 5-phosphate <=> D-Xylulose 5-phosphate (R01529, EC 5.1.3.1). Catalysed by ribulose-phosphate 3-epimerase: rpe (I6G26_09030).
(14) D-Ribulose 5-phosphate <=> D-Ribulose 1,5-bisphosphate. Reaction R01523.

Pentose phosphate pathway (Pentose phosphate cycle) (module M00004, partly present)
(1) beta-D-Glucose 6-phosphate <=> D-Glucono-1,5-lactone 6-phosphate. Reaction R02736 or R10907.
(2) D-Glucono-1,5-lactone 6-phosphate <=> 6-Phospho-D-gluconate. Reaction R02035.
(3) 6-Phospho-D-gluconate <=> D-Ribulose 5-phosphate. Reaction R01528 or R10221.
(4) D-Ribulose 5-phosphate <=> D-Xylulose 5-phosphate. Reaction R01529 (rpe), as in step 13 of module M00165.
(5) From the product of step 3: D-Ribulose 5-phosphate <=> D-Ribose 5-phosphate. Reaction R01056 (rpiA), as in step 12 of module M00165.
(6) D-Ribose 5-phosphate + D-Xylulose 5-phosphate <=> Sedoheptulose 7-phosphate + D-Glyceraldehyde 3-phosphate. Reaction R01641 (tkt), as in step 11 of module M00165.
(7) Sedoheptulose 7-phosphate + D-Glyceraldehyde 3-phosphate <=> D-Erythrose 4-phosphate + D-Fructose 6-phosphate. Reaction R08575.
(8) D-Erythrose 4-phosphate + D-Xylulose 5-phosphate <=> D-Fructose 6-phosphate + D-Glyceraldehyde 3-phosphate. Reaction R01067 (tkt), as in step 7 of module M00165.
(9) D-Fructose 6-phosphate <=> alpha-D-Glucose 6-phosphate. alpha-D-Glucose 6-phosphate <=> D-Fructose 6-phosphate (R13199, EC 5.3.1.9). Catalysed by glucose-6-phosphate isomerase: pgi (I6G26_00860).
(10) alpha-D-Glucose 6-phosphate <=> beta-D-Glucose 6-phosphate (R02739, EC 5.3.1.9). Catalysed by glucose-6-phosphate isomerase: pgi.

Ectoine biosynthesis, aspartate => ectoine (module M00033, partly present)
(1) L-Aspartate <=> 4-Phospho-L-aspartate. ATP + L-Aspartate <=> ADP + 4-Phospho-L-aspartate (R00480, EC 2.7.2.4). Catalysed by aspartate kinase: I6G26_08290.
(2) 4-Phospho-L-aspartate <=> L-Aspartate 4-semialdehyde. L-Aspartate 4-semialdehyde + Orthophosphate + NADP+ <=> 4-Phospho-L-aspartate + NADPH + H+ (R02291, EC 1.2.1.11). Catalysed by aspartate-semialdehyde dehydrogenase: asd (I6G26_06740).
(3) L-Aspartate 4-semialdehyde <=> L-2,4-Diaminobutanoate. L-Glutamate + L-Aspartate 4-semialdehyde <=> 2-Oxoglutarate + L-2,4-Diaminobutanoate (R06977, EC 2.6.1.76). Catalysed by diaminobutyrate-2-oxoglutarate transaminase: I6G26_04040.
(4) L-2,4-Diaminobutanoate <=> N(gamma)-Acetyldiaminobutyrate. Reaction R06978.
(5) N(gamma)-Acetyldiaminobutyrate <=> Ectoine. Reaction R06979.

Dissimilatory nitrate reduction, nitrate => ammonia (module M00530, partly present)
(1) Nitrate <=> Nitrite. Nitrite + Acceptor + H2O <=> Nitrate + Reduced acceptor (R00798, EC 1.7.99.-). Catalysed by nitrate reductase / nitrite oxidoreductase, alpha subunit: I6G26_07795; nitrate reductase / nitrite oxidoreductase, beta subunit: narH (I6G26_07790); nitrate reductase gamma subunit: narI (I6G26_07780). Alternatively: Nitrate + Hydroquinone <=> Nitrite + Quinone + H2O (R09497, EC 1.7.5.1). Catalysed by nitrate reductase / nitrite oxidoreductase, alpha subunit: I6G26_07795; nitrate reductase / nitrite oxidoreductase, beta subunit: narH; nitrate reductase gamma subunit: narI.
(2) Nitrite <=> Ammonia. Reaction R00787 or R05712.

Further reactions
* Acetyl-CoA <=> Malonyl-CoA. ATP + Acetyl-CoA + HCO3- <=> ADP + Orthophosphate + Malonyl-CoA (R00742, EC 6.4.1.2). Catalysed by acetyl-CoA carboxylase, biotin carboxylase subunit: accC (I6G26_05345); acetyl-CoA carboxylase carboxyl transferase subunit alpha: I6G26_00615; acetyl-CoA carboxylase carboxyl transferase subunit beta: I6G26_03700; acetyl-CoA carboxylase biotin carboxyl carrier protein: accB (I6G26_05350).
* 3-Hydroxypropionyl-CoA <=> Propenoyl-CoA. 3-Hydroxypropionyl-CoA <=> Propenoyl-CoA + H2O (R03045, EC 4.2.1.17). Catalysed by 3-hydroxyacyl-CoA dehydrogenase / enoyl-CoA hydratase / 3-hydroxybutyryl-CoA epimerase / enoyl-CoA isomerase: fadB (I6G26_00815).
* Succinate <=> Fumarate. Quinone + Succinate <=> Hydroquinone + Fumarate (R02164, EC 1.3.5.1). Catalysed by succinate dehydrogenase flavoprotein subunit: I6G26_00995; succinate dehydrogenase iron-sulfur subunit: I6G26_00990; succinate dehydrogenase cytochrome b subunit: sdhC (I6G26_01005); succinate dehydrogenase membrane anchor subunit: sdhD (I6G26_01000).
* Fumarate <=> (S)-Malate. (S)-Malate <=> Fumarate + H2O (R01082, EC 4.2.1.2). Catalysed by fumarate hydratase, class II: fumC (I6G26_08725).
* Crotonoyl-CoA <=> (S)-3-Hydroxybutanoyl-CoA. (S)-3-Hydroxybutanoyl-CoA <=> Crotonoyl-CoA + H2O (R03026, EC 4.2.1.17). Catalysed by 3-hydroxyacyl-CoA dehydrogenase / enoyl-CoA hydratase / 3-hydroxybutyryl-CoA epimerase / enoyl-CoA isomerase: fadB.
* (S)-3-Hydroxybutanoyl-CoA <=> Acetoacetyl-CoA. (S)-3-Hydroxybutanoyl-CoA + NAD+ <=> Acetoacetyl-CoA + NADH + H+ (R01975, EC 1.1.1.35). Catalysed by 3-hydroxyacyl-CoA dehydrogenase / enoyl-CoA hydratase / 3-hydroxybutyryl-CoA epimerase / enoyl-CoA isomerase: fadB.
* Acetoacetyl-CoA <=> Acetyl-CoA. 2 Acetyl-CoA <=> CoA + Acetoacetyl-CoA (R00238, EC 2.3.1.16, 2.3.1.9). Catalysed by acetyl-CoA C-acetyltransferase: I6G26_06950; acetyl-CoA acyltransferase: fadA (I6G26_00805).
* Pyruvate <=> Phosphoenolpyruvate. ATP + Pyruvate + H2O <=> AMP + Phosphoenolpyruvate + Orthophosphate (R00199, EC 2.7.9.2). Catalysed by pyruvate, water dikinase: ppsA (I6G26_08100).
* Oxaloacetate <=> (S)-Malate. (S)-Malate + NAD+ <=> Oxaloacetate + NADH + H+ (R00342, EC 1.1.1.37). Catalysed by malate dehydrogenase: I6G26_09930.
* 2-Oxoglutarate <=> Isocitrate. Isocitrate + NADP+ <=> 2-Oxoglutarate + CO2 + NADPH + H+ (R00267, EC 1.1.1.42). Catalysed by isocitrate dehydrogenase: I6G26_04535.
* Isocitrate <=> cis-Aconitate. Isocitrate <=> cis-Aconitate + H2O (R01900, EC 4.2.1.3). Catalysed by aconitate hydratase 2 / 2-methylisocitrate dehydratase: acnB (I6G26_04110).
* cis-Aconitate <=> Citrate. Citrate <=> cis-Aconitate + H2O (R01325, EC 4.2.1.3). Catalysed by aconitate hydratase 2 / 2-methylisocitrate dehydratase: acnB.
* Oxaloacetate + Acetyl-CoA <=> Citrate. Citrate + CoA <=> Acetyl-CoA + H2O + Oxaloacetate (R00351, EC 2.3.3.1). Catalysed by citrate synthase: gltA (I6G26_01015).
* Isocitrate <=> Oxalosuccinate. Isocitrate + NADP+ <=> Oxalosuccinate + NADPH + H+ (R01899, EC 1.1.1.42). Catalysed by isocitrate dehydrogenase: I6G26_04535.
* Oxalosuccinate <=> 2-Oxoglutarate. Oxalosuccinate <=> 2-Oxoglutarate + CO2 (R00268, EC 1.1.1.42). Catalysed by isocitrate dehydrogenase: I6G26_04535.
* 2-Oxoglutarate <=> L-Glutamate. L-Glutamate + NADP+ + H2O <=> 2-Oxoglutarate + Ammonia + NADPH + H+ (R00248, EC 1.4.1.4). Catalysed by glutamate dehydrogenase (NADP+): gdhA (I6G26_03650).
* 5-Oxopentanoate <=> Glutarate. 5-Oxopentanoate + NAD+ + H2O <=> Glutarate + NADH + H+ (R02401, EC 1.2.1.20). Catalysed by succinate-semialdehyde dehydrogenase / glutarate-semialdehyde dehydrogenase: I6G26_07935.
* Glycine <=> L-Serine. 5,10-Methylenetetrahydrofolate + Glycine + H2O <=> Tetrahydrofolate + L-Serine (R00945, EC 2.1.2.1). Catalysed by glycine hydroxymethyltransferase: I6G26_06000.
* 2-Phospho-D-glycerate <=> Phosphoenolpyruvate. 2-Phospho-D-glycerate <=> Phosphoenolpyruvate + H2O (R00658, EC 4.2.1.11). Catalysed by enolase 1/2/3: eno (I6G26_05245).
* 5-Carboxy-2-pentenoyl-CoA <=> (3S)-3-Hydroxyadipyl-CoA. 5-Carboxy-2-pentenoyl-CoA + H2O <=> (3S)-3-Hydroxyadipyl-CoA (R06942, EC 4.2.1.17). Catalysed by 3-hydroxyacyl-CoA dehydrogenase / enoyl-CoA hydratase / 3-hydroxybutyryl-CoA epimerase / enoyl-CoA isomerase: fadB.
* (3S)-3-Hydroxyadipyl-CoA <=> 3-Oxoadipyl-CoA. (3S)-3-Hydroxyadipyl-CoA + NAD+ <=> 3-Oxoadipyl-CoA + NADH + H+ (R06941, EC 1.1.1.35). Catalysed by 3-hydroxyacyl-CoA dehydrogenase / enoyl-CoA hydratase / 3-hydroxybutyryl-CoA epimerase / enoyl-CoA isomerase: fadB.
* 3-Oxoadipyl-CoA <=> Succinyl-CoA. Succinyl-CoA + Acetyl-CoA <=> CoA + 3-Oxoadipyl-CoA (R00829, EC 2.3.1.16). Catalysed by acetyl-CoA acyltransferase: fadA.
* Formate + Tetrahydrofolate <=> 10-Formyltetrahydrofolate. Tetrahydrofolate + Formate + ATP <=> ADP + Orthophosphate + 10-Formyltetrahydrofolate (R00943, EC 6.3.4.3). Catalysed by formate--tetrahydrofolate ligase: I6G26_08360.
* 10-Formyltetrahydrofolate <=> 5,10-Methenyltetrahydrofolate. 5,10-Methenyltetrahydrofolate + H2O <=> 10-Formyltetrahydrofolate + H+ (R01655, EC 3.5.4.9). Catalysed by methylenetetrahydrofolate dehydrogenase (NADP+) / methenyltetrahydrofolate cyclohydrolase: folD (I6G26_07595).
* 5,10-Methenyltetrahydrofolate <=> 5,10-Methylenetetrahydrofolate. 5,10-Methylenetetrahydrofolate + NADP+ <=> 5,10-Methenyltetrahydrofolate + NADPH (R01220, EC 1.5.1.5). Catalysed by methylenetetrahydrofolate dehydrogenase (NADP+) / methenyltetrahydrofolate cyclohydrolase: folD.
* (2R)-3-Sulfolactate <=> 3-Sulfopyruvate. (2R)-3-Sulfolactate + NAD+ <=> 3-Sulfopyruvate + NADH + H+ (R07136, EC 1.1.1.37). Catalysed by malate dehydrogenase: I6G26_09930.
* 5-Carboxymethyl-2-hydroxymuconate <=> 5-Carboxy-2-oxohept-3-enedioate (R04379, EC 5.3.3.10). Catalysed by 5-carboxymethyl-2-hydroxymuconate isomerase: I6G26_00555.
* (S)-Malate <=> Pyruvate + CO2. (S)-Malate + NADP+ <=> Pyruvate + CO2 + NADPH + H+ (R00216, EC 1.1.1.40). Catalysed by malate dehydrogenase (oxaloacetate-decarboxylating)(NADP+): I6G26_09455.
* 3-(Methylthio)propanoyl-CoA <=> 3-(Methylthio)acryloyl-CoA. 3-(Methylthio)propanoyl-CoA + Acceptor <=> 3-(Methylthio)acryloyl-CoA + Reduced acceptor (R11130, EC 1.3.99.41). Catalysed by 3-(methylsulfanyl)propanoyl-CoA dehydrogenase: I6G26_03195, I6G26_07815.
* (Z)-But-2-ene-1,2,3-tricarboxylate <=> (2S,3R)-3-Hydroxybutane-1,2,3-tricarboxylate. (2S,3R)-3-Hydroxybutane-1,2,3-tricarboxylate <=> (Z)-But-2-ene-1,2,3-tricarboxylate + H2O (R04425, EC 4.2.1.99). Catalysed by aconitate hydratase 2 / 2-methylisocitrate dehydratase: acnB.
* Nitric oxide <=> Nitrous oxide. 2 Nitric oxide + 2 Ferrocytochrome c + 2 H+ <=> Nitrous oxide + 2 Ferricytochrome c + H2O (R00294, EC 1.7.2.5). Catalysed by nitric oxide reductase subunit B: I6G26_07095.
* Acetaldehyde <=> Acetate. Acetaldehyde + NADP+ + H2O <=> Acetate + NADPH + H+ (R00711, EC 1.2.1.-). Catalysed by aldehyde dehydrogenase: I6G26_04525.
* Succinate <=> Succinyl-CoA. Succinyl-CoA + Acetate <=> Acetyl-CoA + Succinate (R10343, EC 2.8.3.18). Catalysed by succinyl-CoA:acetate CoA-transferase: I6G26_05315.
* (S)-Malate <=> Glyoxylate. (S)-Malate + CoA <=> Acetyl-CoA + H2O + Glyoxylate (R00472, EC 2.3.3.9). Catalysed by malate synthase: I6G26_06020.
* Pyruvate <=> Acetyl-CoA. Pyruvate + CoA + NAD+ <=> Acetyl-CoA + CO2 + NADH + H+ (R00209, EC 1.2.1.104). Catalysed by pyruvate dehydrogenase E1 component: aceE (I6G26_07370); dihydrolipoyl dehydrogenase: lpdA (I6G26_00905); pyruvate dehydrogenase E2 component (dihydrolipoyllysine-residue acetyltransferase): I6G26_07365.
* Succinate semialdehyde <=> Succinate. Succinate semialdehyde + NAD+ + H2O <=> Succinate + NADH + H+ (R00713, EC 1.2.1.16). Catalysed by succinate-semialdehyde dehydrogenase / glutarate-semialdehyde dehydrogenase: I6G26_07935.
* Succinate semialdehyde <=> Succinate. Succinate semialdehyde + NADP+ + H2O <=> Succinate + NADPH + H+ (R00714, EC 1.2.1.16, 1.2.1.79). Catalysed by succinate-semialdehyde dehydrogenase / glutarate-semialdehyde dehydrogenase: I6G26_07935.
* Oxaloacetate <=> Phosphoenolpyruvate. GTP + Oxaloacetate <=> GDP + Phosphoenolpyruvate + CO2 (R00431, EC 4.1.1.32). Catalysed by phosphoenolpyruvate carboxykinase (GTP): I6G26_07225.
* Oxaloacetate <=> Phosphoenolpyruvate. ITP + Oxaloacetate <=> IDP + Phosphoenolpyruvate + CO2 (R00726, EC 4.1.1.32). Catalysed by phosphoenolpyruvate carboxykinase (GTP): I6G26_07225.
* L-Glutamate <=> 2-Oxoglutarate. L-Glutamate + NAD+ + H2O <=> 2-Oxoglutarate + Ammonia + NADH + H+ (R00243, EC 1.4.1.2). Catalysed by glutamate dehydrogenase: I6G26_06995.
* 2-Oxoglutarate <=> Succinyl-CoA. 2-Oxoglutarate + CoA + NAD+ <=> Succinyl-CoA + CO2 + NADH + H+ (R08549, EC 1.2.1.105). Catalysed by 2-oxoglutarate dehydrogenase E1 component: I6G26_00915; dihydrolipoyl dehydrogenase: lpdA; 2-oxoglutarate dehydrogenase E2 component (dihydrolipoamide succinyltransferase): odhB (I6G26_00910).
* L-Glutamate <=> L-Glutamyl-tRNA(Glu). tRNA(Glu) + L-Glutamate + ATP <=> L-Glutamyl-tRNA(Glu) + Diphosphate + AMP (R05578, EC 6.1.1.17). Catalysed by glutamyl-tRNA synthetase: I6G26_03300.
* L-Glutamyl-tRNA(Glu) <=> (S)-4-Amino-5-oxopentanoate. L-Glutamyl-tRNA(Glu) + NADPH + H+ <=> (S)-4-Amino-5-oxopentanoate + tRNA(Glu) + NADP+ (R04109, EC 1.2.1.70). Catalysed by glutamyl-tRNA reductase: I6G26_03520.
* (S)-4-Amino-5-oxopentanoate <=> 5-Aminolevulinate. 5-Aminolevulinate <=> (S)-4-Amino-5-oxopentanoate (R02272, EC 5.4.3.8). Catalysed by glutamate-1-semialdehyde 2,1-aminomutase: hemL (I6G26_01405).
* 5-Aminolevulinate <=> Porphobilinogen. 2 5-Aminolevulinate <=> Porphobilinogen + 2 H2O (R00036, EC 4.2.1.24). Catalysed by porphobilinogen synthase: hemB (I6G26_09370).
* Porphobilinogen <=> Hydroxymethylbilane. 4 Porphobilinogen + H2O <=> Hydroxymethylbilane + 4 Ammonia (R00084, EC 2.5.1.61). Catalysed by hydroxymethylbilane synthase: hemC (I6G26_10145).
* Hydroxymethylbilane <=> Uroporphyrinogen III. Hydroxymethylbilane <=> Uroporphyrinogen III + H2O (R03165, EC 4.2.1.75). Catalysed by uroporphyrinogen-III synthase: I6G26_10150.
* Isocitrate <=> Glyoxylate. Isocitrate <=> Succinate + Glyoxylate (R00479, EC 4.1.3.1). Catalysed by isocitrate/methylisocitrate lyase: I6G26_06015.
* 3-Phospho-D-glycerate <=> 3-Phosphonooxypyruvate. 3-Phospho-D-glycerate + NAD+ <=> 3-Phosphonooxypyruvate + NADH + H+ (R01513, EC 1.1.1.95). Catalysed by D-3-phosphoglycerate dehydrogenase / 2-oxoglutarate reductase: serA (I6G26_04030).
* D-Ribose 5-phosphate <=> 5-Phospho-alpha-D-ribose 1-diphosphate. ATP + D-Ribose 5-phosphate <=> AMP + 5-Phospho-alpha-D-ribose 1-diphosphate (R01049, EC 2.7.6.1). Catalysed by ribose-phosphate pyrophosphokinase: I6G26_03490.
* L-Serine <=> O-Acetyl-L-serine. L-Serine + Acetyl-CoA <=> O-Acetyl-L-serine + CoA (R00586, EC 2.3.1.30). Catalysed by serine O-acetyltransferase: cysE (I6G26_06795).
* Hydrogen sulfide + O-Acetyl-L-serine <=> Acetate + L-Cysteine. O-Acetyl-L-serine + Hydrogen sulfide <=> L-Cysteine + Acetate (R00897, EC 2.5.1.47). Catalysed by cysteine synthase: cysK (I6G26_01265).
* L-Serine <=> 5,10-Methylenetetrahydromethanopterin. L-Serine + 5,6,7,8-Tetrahydromethanopterin <=> 5,10-Methylenetetrahydromethanopterin + Glycine + H2O (R09099, EC 2.1.2.1). Catalysed by glycine hydroxymethyltransferase: I6G26_06000.
* 2-Phospho-D-glycerate <=> 3-Phospho-D-glycerate (R01518, EC 5.4.2.11, 5.4.2.12). Catalysed by 2,3-bisphosphoglycerate-dependent phosphoglycerate mutase: I6G26_04600; 2,3-bisphosphoglycerate-independent phosphoglycerate mutase: I6G26_03965.
* alpha-D-Glucose 6-phosphate <=> beta-D-Fructose 6-phosphate (R02740, EC 5.3.1.9). Catalysed by glucose-6-phosphate isomerase: pgi.
* S-(Hydroxymethyl)glutathione <=> S-Formylglutathione. S-(Hydroxymethyl)glutathione + NAD+ <=> S-Formylglutathione + NADH + H+ (R06983, EC 1.1.1.284). Catalysed by S-(hydroxymethyl)glutathione dehydrogenase / alcohol dehydrogenase: I6G26_09865.
* S-Formylglutathione <=> Formate. S-Formylglutathione + H2O <=> Formate + Glutathione (R00527, EC 3.1.2.12). Catalysed by S-formylglutathione hydrolase: fghA (I6G26_07805).
* L-Aspartate 4-semialdehyde <=> (2S,4S)-4-Hydroxy-2,3,4,5-tetrahydrodipicolinate. L-Aspartate 4-semialdehyde + Pyruvate <=> (2S,4S)-4-Hydroxy-2,3,4,5-tetrahydrodipicolinate + H2O (R10147, EC 4.3.3.7). Catalysed by 4-hydroxy-tetrahydrodipicolinate synthase: I6G26_01650.
* L-2,4-Diaminobutanoate <=> 1,3-Diaminopropane. L-2,4-Diaminobutanoate <=> 1,3-Diaminopropane + CO2 (R07650, EC 4.1.1.86). Catalysed by L-2,4-diaminobutyrate decarboxylase: I6G26_04075.
* 3-Hydroxypimeloyl-CoA <=> 3-Oxopimeloyl-CoA. 3-Hydroxypimeloyl-CoA + NAD+ <=> 3-Oxopimeloyl-CoA + NADH + H+ (R05305, EC 1.1.1.35). Catalysed by 3-hydroxyacyl-CoA dehydrogenase / enoyl-CoA hydratase / 3-hydroxybutyryl-CoA epimerase / enoyl-CoA isomerase: fadB.
* 3-Oxopimeloyl-CoA <=> Glutaryl-CoA. 3-Oxopimeloyl-CoA + CoA <=> Glutaryl-CoA + Acetyl-CoA (R05586, EC 2.3.1.16). Catalysed by acetyl-CoA acyltransferase: fadA.
* Ammonia <=> L-Glutamine. ATP + L-Glutamate + Ammonia <=> ADP + Orthophosphate + L-Glutamine (R00253, EC 6.3.1.2). Catalysed by glutamine synthetase: glnA (I6G26_07345).
* D-Glucose 1-phosphate <=> UDP-glucose. UTP + D-Glucose 1-phosphate <=> Diphosphate + UDP-glucose (R00289, EC 2.7.7.9). Catalysed by UTP--glucose-1-phosphate uridylyltransferase: I6G26_00865.
* UDP-glucose <=> UDP-glucuronate. UDP-glucose + H2O + 2 NAD+ <=> UDP-glucuronate + 2 NADH + 2 H+ (R00286, EC 1.1.1.22). Catalysed by UDPglucose 6-dehydrogenase: I6G26_00855.
* O-Phospho-L-serine <=> L-Serine. O-Phospho-L-serine + H2O <=> L-Serine + Orthophosphate (R00582, EC 3.1.3.3). Catalysed by phosphoserine phosphatase: serB (I6G26_00600).
* Ethanol <=> Acetaldehyde. Ethanol + NAD+ <=> Acetaldehyde + NADH + H+ (R00754, EC 1.1.1.1). Catalysed by S-(hydroxymethyl)glutathione dehydrogenase / alcohol dehydrogenase: I6G26_09865.
* D-Fructose 1-phosphate <=> Glycerone phosphate. D-Fructose 1-phosphate <=> Glycerone phosphate + D-Glyceraldehyde (R02568, EC 4.1.2.13). Catalysed by fructose-bisphosphate aldolase, class II: I6G26_06595.
* Pyridoxamine <=> Pyridoxal. Pyridoxamine + H2O + Oxygen <=> Pyridoxal + Ammonia + Hydrogen peroxide (R01710, EC 1.4.3.5). Catalysed by pyridoxamine 5'-phosphate oxidase: pdxH (I6G26_08195).
* Pyridoxine <=> Pyridoxal. Pyridoxine + Oxygen <=> Pyridoxal + Hydrogen peroxide (R01711, EC 1.4.3.5). Catalysed by pyridoxamine 5'-phosphate oxidase: pdxH.
* L-Homoserine <=> O-Phospho-L-homoserine. ATP + L-Homoserine <=> ADP + O-Phospho-L-homoserine (R01771, EC 2.7.1.39). Catalysed by homoserine kinase type II: I6G26_10785.
* O-Phospho-L-homoserine <=> L-Threonine. O-Phospho-L-homoserine + H2O <=> L-Threonine + Orthophosphate (R01466, EC 4.2.3.1). Catalysed by threonine synthase: I6G26_01520.
* L-Threonine <=> Glycine. L-Threonine <=> Glycine + Acetaldehyde (R00751, EC 4.1.2.48). Catalysed by threonine aldolase: I6G26_10810.
* L-Homoserine <=> L-Aspartate 4-semialdehyde. L-Homoserine + NAD+ <=> L-Aspartate 4-semialdehyde + NADH + H+ (R01773, EC 1.1.1.3). Catalysed by homoserine dehydrogenase: I6G26_03395.
* L-Homoserine <=> L-Aspartate 4-semialdehyde. L-Homoserine + NADP+ <=> L-Aspartate 4-semialdehyde + NADPH + H+ (R01775, EC 1.1.1.3). Catalysed by homoserine dehydrogenase: I6G26_03395.
* L-Homoserine <=> O-Succinyl-L-homoserine. Succinyl-CoA + L-Homoserine <=> CoA + O-Succinyl-L-homoserine (R01777, EC 2.3.1.46). Catalysed by homoserine O-acetyltransferase/O-succinyltransferase: I6G26_09740.
* N-Succinyl-LL-2,6-diaminoheptanedioate <=> LL-2,6-Diaminoheptanedioate. N-Succinyl-LL-2,6-diaminoheptanedioate + H2O <=> Succinate + LL-2,6-Diaminoheptanedioate (R02734, EC 3.5.1.18). Catalysed by succinyl-diaminopimelate desuccinylase: dapE (I6G26_01675).
* LL-2,6-Diaminoheptanedioate <=> meso-2,6-Diaminoheptanedioate (R02735, EC 5.1.1.7). Catalysed by diaminopimelate epimerase: dapF (I6G26_07990).
* meso-2,6-Diaminoheptanedioate <=> L-Lysine. meso-2,6-Diaminoheptanedioate <=> L-Lysine + CO2 (R00451, EC 4.1.1.20). Catalysed by diaminopimelate decarboxylase: lysA (I6G26_06220).
* 2-Carboxy-2,5-dihydro-5-oxofuran-2-acetate <=> 2-Oxo-2,3-dihydrofuran-5-acetate. 2-Carboxy-2,5-dihydro-5-oxofuran-2-acetate <=> 2-Oxo-2,3-dihydrofuran-5-acetate + CO2 (R03470, EC 4.1.1.44). Catalysed by 4-carboxymuconolactone decarboxylase: I6G26_09805.
* 7-Methyl-3-oxo-6-octenoyl-CoA <=> 5-Methylhex-4-enoyl-CoA + Acetyl-CoA. 7-Methyl-3-oxo-6-octenoyl-CoA + CoA <=> 5-Methylhex-4-enoyl-CoA + Acetyl-CoA (R08091, EC 2.3.1.16). Catalysed by acetyl-CoA acyltransferase: fadA.
* (2E)-5-Methylhexa-2,4-dienoyl-CoA <=> 3-Hydroxy-5-methylhex-4-enoyl-CoA. (2E)-5-Methylhexa-2,4-dienoyl-CoA + H2O <=> 3-Hydroxy-5-methylhex-4-enoyl-CoA (R08093, EC 4.2.1.17). Catalysed by 3-hydroxyacyl-CoA dehydrogenase / enoyl-CoA hydratase / 3-hydroxybutyryl-CoA epimerase / enoyl-CoA isomerase: fadB.
* 3-Hydroxy-5-methylhex-4-enoyl-CoA <=> 5-Methyl-3-oxo-4-hexenoyl-CoA. 3-Hydroxy-5-methylhex-4-enoyl-CoA + NAD+ <=> 5-Methyl-3-oxo-4-hexenoyl-CoA + NADH + H+ (R08094, EC 1.1.1.35). Catalysed by 3-hydroxyacyl-CoA dehydrogenase / enoyl-CoA hydratase / 3-hydroxybutyryl-CoA epimerase / enoyl-CoA isomerase: fadB.
* 5-Methyl-3-oxo-4-hexenoyl-CoA <=> 3-Methylcrotonyl-CoA. 5-Methyl-3-oxo-4-hexenoyl-CoA + CoA <=> 3-Methylcrotonyl-CoA + Acetyl-CoA (R08095, EC 2.3.1.16). Catalysed by acetyl-CoA acyltransferase: fadA.
* O-Phospho-L-serine <=> 3-Phosphonooxypyruvate. O-Phospho-L-serine + 2-Oxoglutarate <=> 3-Phosphonooxypyruvate + L-Glutamate (R04173, EC 2.6.1.52). Catalysed by phosphoserine aminotransferase: serC (I6G26_07565).
* 2,3,4,5-Tetrahydrodipicolinate <=> (2S,4S)-4-Hydroxy-2,3,4,5-tetrahydrodipicolinate. 2,3,4,5-Tetrahydrodipicolinate + NAD+ + H2O <=> (2S,4S)-4-Hydroxy-2,3,4,5-tetrahydrodipicolinate + NADH + H+ (R04198, EC 1.17.1.8). Catalysed by 4-hydroxy-tetrahydrodipicolinate reductase: I6G26_01370.
* 2,3,4,5-Tetrahydrodipicolinate <=> (2S,4S)-4-Hydroxy-2,3,4,5-tetrahydrodipicolinate. 2,3,4,5-Tetrahydrodipicolinate + NADP+ + H2O <=> (2S,4S)-4-Hydroxy-2,3,4,5-tetrahydrodipicolinate + NADPH + H+ (R04199, EC 1.17.1.8). Catalysed by 4-hydroxy-tetrahydrodipicolinate reductase: I6G26_01370.
* 2,3,4,5-Tetrahydrodipicolinate <=> N-Succinyl-2-L-amino-6-oxoheptanedioate. Succinyl-CoA + 2,3,4,5-Tetrahydrodipicolinate + H2O <=> CoA + N-Succinyl-2-L-amino-6-oxoheptanedioate (R04365, EC 2.3.1.117). Catalysed by 2,3,4,5-tetrahydropyridine-2,6-dicarboxylate N-succinyltransferase: dapD (I6G26_04125).
* N-Succinyl-LL-2,6-diaminoheptanedioate <=> N-Succinyl-2-L-amino-6-oxoheptanedioate. N-Succinyl-LL-2,6-diaminoheptanedioate + 2-Oxoglutarate <=> N-Succinyl-2-L-amino-6-oxoheptanedioate + L-Glutamate (R04475, EC 2.6.1.17). Catalysed by acetylornithine/N-succinyldiaminopimelate aminotransferase: I6G26_07700.
* trans-3-Chloro-2-propene-1-ol <=> trans-3-Chloroallyl aldehyde. trans-3-Chloro-2-propene-1-ol + NAD+ <=> trans-3-Chloroallyl aldehyde + NADH + H+ (R05233, EC 1.1.1.1). Catalysed by S-(hydroxymethyl)glutathione dehydrogenase / alcohol dehydrogenase: I6G26_09865.
* cis-3-Chloro-2-propene-1-ol <=> cis-3-Chloroallyl aldehyde. cis-3-Chloro-2-propene-1-ol + NAD+ <=> cis-3-Chloroallyl aldehyde + NADH + H+ (R05234, EC 1.1.1.1). Catalysed by S-(hydroxymethyl)glutathione dehydrogenase / alcohol dehydrogenase: I6G26_09865.
* Benzoylacetyl-CoA <=> Benzoyl-CoA. Benzoylacetyl-CoA + CoA <=> Benzoyl-CoA + Acetyl-CoA (R05506, EC 2.3.1.16). Catalysed by acetyl-CoA acyltransferase: fadA.
* 1-Hydroxymethylnaphthalene <=> 1-Naphthaldehyde. 1-Hydroxymethylnaphthalene + NAD+ <=> 1-Naphthaldehyde + NADH + H+ (R06917, EC 1.1.1.1). Catalysed by S-(hydroxymethyl)glutathione dehydrogenase / alcohol dehydrogenase: I6G26_09865.
* (2-Naphthyl)methanol <=> 2-Naphthaldehyde. (2-Naphthyl)methanol + NAD+ <=> 2-Naphthaldehyde + NADH + H+ (R06927, EC 1.1.1.1). Catalysed by S-(hydroxymethyl)glutathione dehydrogenase / alcohol dehydrogenase: I6G26_09865.
* 3,24-Dioxocholest-4-en-26-oyl-CoA <=> 3-Oxochol-4-en-24-oyl-CoA. 3,24-Dioxocholest-4-en-26-oyl-CoA + CoA <=> 3-Oxochol-4-en-24-oyl-CoA + Propanoyl-CoA (R13467, EC 2.3.1.16). Catalysed by acetyl-CoA acyltransferase: fadA.
* 3,22-Dioxochol-4-en-24-oyl-CoA <=> 3-Oxopregnene-20-carboxyl-CoA. 3,22-Dioxochol-4-en-24-oyl-CoA + CoA <=> 3-Oxopregnene-20-carboxyl-CoA + Acetyl-CoA (R13471, EC 2.3.1.16). Catalysed by acetyl-CoA acyltransferase: fadA.
* 3-[(3aS,4S,5R,7aS)-5-Hydroxy-7a-methyl-1-oxooctahydro-1H-inden-4-yl]-3-oxopropanoyl-CoA <=> (3aS,4S,5R,7aS)-5-Hydroxy-7a-methyl-1-oxooctahydro-1H-indene-4-carboxyl-CoA + Acetyl-CoA. 3-[(3aS,4S,5R,7aS)-5-Hydroxy-7a-methyl-1-oxooctahydro-1H-inden-4-yl]-3-oxopropanoyl-CoA + CoA <=> (3aS,4S,5R,7aS)-5-Hydroxy-7a-methyl-1-oxooctahydro-1H-indene-4-carboxyl-CoA + Acetyl-CoA (R13479, EC 2.3.1.16). Catalysed by acetyl-CoA acyltransferase: fadA.
* 9-Carboxy-6-methyl-3,7-dioxononanoyl-CoA <=> 7-Carboxy-4-methyl-5-oxoheptanoyl-CoA. 9-Carboxy-6-methyl-3,7-dioxononanoyl-CoA + CoA <=> 7-Carboxy-4-methyl-5-oxoheptanoyl-CoA + Acetyl-CoA (R13483, EC 2.3.1.16). Catalysed by acetyl-CoA acyltransferase: fadA.

Other genes on the map
* fdx (I6G26_06600): ferredoxin, 2Fe-2S [K04755]

Modules complete in this genome
* Phosphate acetyltransferase-acetate kinase pathway, acetyl-CoA => acetate (M00579)

Related pathways
* Glycolysis / Gluconeogenesis; Citrate cycle (TCA cycle); Pentose phosphate pathway; Fructose and mannose metabolism; Purine metabolism; Glycine, serine and threonine metabolism; Lysine biosynthesis; Lysine degradation; Tyrosine metabolism; Phenylalanine metabolism; Benzoate degradation; Inositol phosphate metabolism; Pyruvate metabolism; Chloroalkane and chloroalkene degradation; Naphthalene degradation; Glyoxylate and dicarboxylate metabolism; Methane metabolism; Carbon fixation by Calvin cycle; Other carbon fixation pathways; Vitamin B6 metabolism; Nicotinate and nicotinamide metabolism; Pinene, camphor and geraniol degradation; Nitrogen metabolism; Sulfur metabolism; Caprolactam degradation
